1262929.0 (lanl/friendlyNets), a genome-scale metabolic model of Prevotella sp. CAG:520: subsystems with one or two reactions
The model file names no subsystems; reactions are grouped by the subsystem or pathway that their identifiers have in BiGG, VMH, KEGG or MetaCyc, so a group may be only a fragment of its pathway.

S-adenosyl-L-methionine cycle I
1. S-ribosylhomocysteine lyase (rxn05958_c0), EC 4.4.1.21
   S-Ribosylhomocysteine => Homocysteine + 4-5-dihydroxy-2-3-pentanedione  (cytosol)
   Genes: CDB04090.1

D-arabinose degradation II
1. D-arabinose aldose-ketose-isomerase (rxn01152_c0), EC 5.3.1.3
   D-Arabinose <=> D-Ribulose  (cytosol)
   Genes: CDB04624.1

Taurine and hypotaurine metabolism
1. ATP:acetate phosphotransferase (rxn00225_c0), EC 2.7.2.1, 2.7.2.15
   Acetate + ATP <=> Acetylphosphate + ADP  (cytosol)
   Genes: CDB05014.1
2. acetyl-CoA:phosphate acetyltransferase (rxn00173_c0), EC 2.3.1.8
   Phosphate + Acetyl-CoA <=> CoA + Acetylphosphate  (cytosol)
   Genes: CDB05013.1

Phenylalanine metabolism
1. acetaldehyde:NAD+ oxidoreductase (CoA-acetylating) (rxn00171_c0), EC 1.2.1.10
   Acetaldehyde + NAD + CoA <=> Acetyl-CoA + NADH + H+  (cytosol)
   Genes: CDB04670.1
2. L-Phenylalanine:2-oxoglutarate aminotransferase (rxn00493_c0), EC 2.6.1.1, 2.6.1.5, 2.6.1.57
   2-Oxoglutarate + L-Phenylalanine <=> L-Glutamate + Phenylpyruvate  (cytosol)
   Genes: CDB03906.1 or CDB05151.1

poly(ribitol phosphate) wall teichoic acid biosynthesis I (B. subtilis)
1. UDP-N-acetyl-D-mannosamine:N-acetyl-beta-D-glucosaminyldiphosphoundecaprenol beta-1,4-N-acetylmannosaminyltransferase (rxn03852_c0), EC 2.4.1.187
   UDP-N-acetyl-D-mannosamine + Undecaprenyl diphospho N-acetyl-glucosamine <=> N-Acetyl-beta-D-mannosaminyl-1,4-N-acetyl-D- glucosaminyldiphosphoundecaprenol + UDP  (cytosol)
   Genes: CDB05269.1

Glycerophospholipid metabolism
1. sn-Glycerol-3-phosphate:NADP+ 2-oxidoreductase (rxn00612_c0), EC 1.1.1.94
   Glycerol-3-phosphate + NADP <=> NADPH + H+ + Glycerone-phosphate  (cytosol)
   Genes: CDB05770.1
2. sn-Glycerol-3-phosphate:NAD+ 2-oxidoreductase (rxn00611_c0), EC 1.1.1.8, 1.1.1.94
   NAD + Glycerol-3-phosphate <=> NADH + H+ + Glycerone-phosphate  (cytosol)
   Genes: CDB05770.1

L-lysine biosynthesis I
1. L-Aspartate-4-semialdehyde hydro-lyase (adding pyruvate and cyclizing) (rxn01644_c0), EC 4.2.1.52
   L-Aspartate4-semialdehyde + Pyruvate => Dihydrodipicolinate + 2 H2O + H+  (cytosol)
   Genes: CDB04534.1

1,3-propanediol biosynthesis (engineered)
1. D-glucose transport in via proton symport (rxn05573_c0)
   D-Glucose [extracellular space] + H+ [extracellular space] <=> D-Glucose [cytosol] + H+ [cytosol]
   Genes: CDB03941.1

Lipoic acid metabolism
1. ATP:lipoate adenylyltransferase (rxn07584_c0), EC 2.7.7.63
   Lipoate + ATP => Lipoyl-AMP + PPi  (cytosol)
   Genes: CDB05156.1
2. ATP:lipoate adenylyltransferase (rxn15699_c0), EC 2.7.7.63
   (R)-Lipoic acid + ATP => PPi + Lipoyl-AMP  (cytosol)
   Genes: CDB05156.1

glucose and glucose-1-phosphate degradation
1. D-Glucose-1-phosphate phosphohydrolase (rxn00221_c0), EC 3.1.3.10
   H2O + Glucose-1-phosphate => Phosphate + D-Glucose  (cytosol)
   Genes: CDB05860.1

rubber biosynthesis
1. Farnesyl diphosphate:Isopentenyl diphosphate farnesyl cistransferase (rxn03843_c0), EC 2.5.1.-
   Isopentenyldiphosphate + Farnesyldiphosphate => trans,trans,cis-Geranylgeranyl diphosphate + PPi + H+  (cytosol)
   Genes: CDB05824.1

ATP biosynthesis
1. F(1)-ATPase (rxn08173_c0), EC 3.6.3.14, 7.1.2.2
   ADP [cytosol] + Phosphate [cytosol] + 4 H+ [extracellular space] <=> H2O [cytosol] + ATP [cytosol] + 3 H+ [cytosol]
   Genes: CDB04714.1 or (CDB04717.1 and CDB04711.1 and CDB04713.1 and CDB04719.1 and CDB04712.1 and CDB04718.1) or CDB04716.1 or CDB04715.1

Tyrosine metabolism
1. 4-fumarylacetoacetate fumarylhydrolase (rxn00993_c0), EC 3.7.1.2
   Acetoacetate + H+ + Fumarate <=> Fumarylacetoacetate + H2O  (cytosol)
   Genes: CDB04159.1
2. L-tyrosine:pyruvate aminotransferase (rxn16114_c0), EC 2.6.1.58
   Pyruvate + L-Tyrosine => L-Alanine + p-hydroxyphenylpyruvate  (cytosol)

D-Alanine metabolism
1. alanine racemase (rxn00283_c0), EC 5.1.1.1
   L-Alanine <=> D-Alanine  (cytosol)
   Genes: CDB05853.1
2. D-AlanineD-Alanine ligase (ADP-forming) (rxn00851_c0), EC 6.3.2.4
   ATP + 2 D-Alanine => ADP + Phosphate + H+ + Ala-Ala  (cytosol)
   Genes: CDB05793.1

Butanoate metabolism
1. Acetoacetate:CoA ligase (AMP-forming) (rxn00988_c0), EC 6.2.1.16
   ATP + CoA + Acetoacetate => PPi + AMP + H+ + Acetoacetyl-CoA  (cytosol)
   Genes: CDB05282.1 or CDB05072.1

aerobic respiration I (cytochrome c)
1. dihydronicotinamide adenine dinucleotide-coenzyme Q reductase (rxn08975_c0), EC 1.6.5.2, 1.6.5.3, 1.6.5.9
   NADH + H+ + Ubiquinone-8 => NAD + Ubiquinol-8  (cytosol)
   Genes: CDB04661.1
2. fumarate reductase complex (i.e. FRD, involved in anaerobic respiration, repressed in aerobic respiration) (rxn09272_c0), EC 1.3.5.1, 1.3.99.1
   Succinate + Ubiquinone-8 <=> Fumarate + Ubiquinol-8  (cytosol)
   Genes: CDB05756.1 or CDB05754.1 or CDB05755.1

Sulfur metabolism
1. adenosine 3',5'-bisphosphate,sulfite:oxidized-thioredoxin oxidoreductase (3'-phosphoadenosine-5'-phosphosulfate -forming) (rxn05239_c0), EC 1.8.4.8
   3-phosphoadenylylsulfate + trdrd => Adenosine 3-5-bisphosphate + H+ + Sulfite + trdox  (cytosol)
   Genes: CDB04164.1 or CDB05303.1

enterobacterial common antigen biosynthesis
1. UDP-N-acetyl-D-glucosamine:undecaprenyl-phosphate N-acetyl-D-glucosamine phosphotransferase (rxn08040_c0), EC 2.7.8.33
   UDP-N-acetylglucosamine + Undecaprenylphosphate <=> UMP + Undecaprenyl diphospho N-acetyl-glucosamine  (cytosol)
   Genes: CDB04929.1

Glyoxylate and dicarboxylate metabolism
1. 2-Phosphoglycolate phosphohydrolase (rxn00980_c0), EC 3.1.3.18
   2-Phosphoglycolate + H2O => Glycolate + Phosphate  (cytosol)
   Genes: CDB04770.1 or CDB05747.1
2. Glycolate:NADP+ oxidoreductase (rxn00324_c0), EC 1.1.1.26, 1.1.1.79
   NADP + Glycolate => NADPH + Glyoxalate + H+  (cytosol)

Benzoate degradation
1. 4-Carboxymuconolactone carboxy-lyase (rxn02483_c0), EC 4.1.1.44
   4-Carboxymuconolactone + H+ => 3-oxoadipate-enol-lactone + CO2  (cytosol)
   Genes: CDB03970.1 or CDB05372.1

long-chain fatty acid activation
1. acyl-coenzyme A ligase (rxn09449_c0), EC 6.2.1.3
   ocdca + ATP + CoA => PPi + AMP + H+ + strcoa  (cytosol)
   Genes: CDB05282.1 or CDB05072.1
2. acyl-coenzyme A ligase (rxn05736_c0), EC 6.2.1.3
   Myristic acid + ATP + CoA => PPi + AMP + H+ + Myristoyl-CoA  (cytosol)
   Genes: CDB05282.1 or CDB05072.1

Glycerolipid metabolism
1. Glycerol:NAD+ oxidoreductase (rxn00763_c0), EC 1.1.1.-, 1.1.1.1, 1.1.1.21
   Glycerol + NAD <=> NADH + H+ + D-Glyceraldehyde  (cytosol)
   Genes: CDB04670.1
2. D-Glyceraldehyde:NAD+ oxidoreductase (rxn01286_c0), EC 1.2.1.3
   H2O + NAD + D-Glyceraldehyde => Glycerate + NADH + 2 H+  (cytosol)
   Genes: CDB05852.1

Aminobenzoate degradation
1. 4-Nitrophenyl phosphate phosphohydrolase (rxn02166_c0), EC 3.1.3.1, 3.1.3.2, 3.1.3.41
   4-Nitrophenyl phosphate + H2O => PNP + Phosphate  (cytosol)
   Genes: CDB03893.1 or CDB05971.1 or CDB04182.1 or CDB03947.1

9-decynoate biosynthesis
1. acyl-[acyl-carrier-protein] synthetase  (n-C10:0) (rxn08021_c0), EC 6.2.1.20
   ATP + Decanoate + ACP => PPi + AMP + H+ + Decanoyl-ACP  (cytosol)
   Genes: CDB05354.1

sedoheptulose bisphosphate bypass
1. ATP:Sedoheptulose 7-phosphate 1-phosphotransferase (rxn01343_c0), EC 2.7.1.11
   ATP + Sedoheptulose7-phosphate => ADP + H+ + Sedoheptulose 1,7-bisphosphate  (cytosol)
   Genes: CDB04710.1

superpathway of purine nucleotides de novo biosynthesis II
1. glycinamide ribonucleotide transformylase (rxn04783_c0), EC 2.1.2.-
   ATP + Formate + GAR => ADP + Phosphate + H+ + N-Formyl-GAR  (cytosol)
   Genes: CDB04756.1

Sphingolipid metabolism
1. Palmitoyl-CoA:L-serine C-palmitoyltransferase (decarboxylating) (rxn00948_c0), EC 2.3.1.50
   L-Serine + H+ + Palmitoyl-CoA => 3-Dehydrosphinganine + CoA + CO2  (cytosol)
   Genes: CDB05211.1

thiamine diphosphate biosynthesis I (E. coli)
1. thiamin phosphate synthase (rxn23043_c0), EC 2.5.1.3
   (2R,5Z)-4-methyl-5-[2-(phosphonatooxy)ethylidene]-2,5-dihydro-1,3-thiazole-2-carboxylate + 2 H+ + 4-Amino-2-methyl-5-diphosphomethylpyrimidine => CO2 + PPi + Thiamine phosphate  (cytosol)
   Genes: CDB04364.1

pyruvate fermentation to acetate and lactate I
1. pyruvate:NAD+ 2-oxidoreductase (CoA-acetylating) (rxn00154_c0), EC 1.2.1.-, 1.2.1.M10, 1.2.4.1
   NAD + CoA + Pyruvate => NADH + CO2 + Acetyl-CoA  (cytosol)
   Genes: CDB05161.1

methylerythritol phosphate pathway I
1. rxn43581_c0, EC 1.17.7.3
   Oxidized-flavodoxins + H2O + 1-Hydroxy-2-methyl-2-butenyl 4-diphosphate <=> Reduced-flavodoxins + 2 H+ + 2-C-methyl-D-erythritol2-4-cyclodiphosphate  (cytosol)
   Genes: CDB04778.1

superpathway of fucose and rhamnose degradation
1. RXN0-5298 (rxn26305_c0), EC 5.1.3.-, 5.1.3.29
   6-deoxy-alpha-L-galactopyranose <=> 6-deoxy-beta-L-galactopyranose  (cytosol)
   Genes: CDB04898.1

glycogen degradation I
1. maltodextrin phosphorylase (rxn26127_c0), EC 2.4.1.1
   Phosphate + Maltotetraose => Glucose-1-phosphate + Amylotriose  (cytosol)
   Genes: CDB05108.1

Nitrogen metabolism
1. carbamate hydro-lyase (rxn05064_c0), EC 3.5.1.110, 4.2.1.104
   Carbamate + 2 H+ => CO2 + NH3  (cytosol)

Lysine degradation
1. 6-Amino-2-oxohexanoate cyclation (rxn02916_c0)
   2-Oxo-6-aminocaproate => delta1-Piperideine-2-carboxylate + H2O + H+  (cytosol)

Valine, leucine and isoleucine biosynthesis
1. 2-Oxo-4-methyl-3-carboxypentanoate decarboxylation (rxn01208_c0)
   2-isopropyl-3-oxosuccinate + H+ => CO2 + 4MOP  (cytosol)

Tryptophan metabolism
1. rxn02989 (rxn02989_c0)
   2-Amino-3-carboxymuconate semialdehyde => H2O + Quinolinate  (cytosol)

L-lysine degradation VII
1. RXN-8243 (rxn24718_c0)
   H2O2 + 2-Oxo-6-aminocaproate => 5-Aminopentanoate + H2O + CO2  (cytosol)

superpathway of (Kdo)2-lipid A biosynthesis
1. D-arabinose-5-phosphate aldose-ketose-isomerase (rxn01117_c0), EC 5.3.1.13
   D-Ribulose5-phosphate => D-Arabinose5-phosphate  (cytosol)

Lipid A-core biosynthesis (E. coli K-12)
1. heptosyltransferase I (LPS core synthesis) (rxn08710_c0), EC 2.4.-.-
   kdo2-lipid a + ADP-L-glycero-D-manno-heptose + 3 H+ => heptosyl-kdo2-lipidA + ADP  (cytosol)
2. heptosyltransferase II (LPS core synthesis) (rxn08711_c0), EC 2.-.-.-
   ADP-L-glycero-D-manno-heptose + heptosyl-kdo2-lipidA => ADP + heptosyl-heptosyl-kdo2-lipidA  (cytosol)

mixed acid fermentation
1. phosphate:oxaloacetate carboxy-lyase (phosphorylating) (rxn20508_c0), EC 4.1.1.31
   Phosphate + Oxaloacetate => Phosphoenolpyruvate + H2CO3  (cytosol)

L-methionine biosynthesis I
1. rxn41492_c0
   Dehydroalanine => 2-iminiopropanoate  (cytosol)
2. rxn44493_c0
   H2O + 2-iminiopropanoate => NH3 + Pyruvate  (cytosol)

L-cysteine degradation II
1. rxn47875_c0
   L-Cysteine => H+ + H2S + Dehydroalanine  (cytosol)